Ubiquinone and other terpenoid-quinone biosynthesis in Mycoplasma parvum str. Indiana
Subsystem of KBase model GCF_000477415.1, a genome-scale metabolic model of Mycoplasma parvum str. Indiana. It holds 12 reactions.
The model file names no subsystems; reactions are grouped by the subsystem or pathway that their identifiers have in BiGG, VMH, KEGG or MetaCyc, so a group may be only a fragment of its pathway.

1. chorismate pyruvate-lyase (4-hydroxybenzoate-forming), EC 4.1.3.40
   Pyruvate + 4-Hydroxybenzoate → Chorismate  (cytosol)

2. Chorismate hydroxymutase, EC 5.4.4.2, 5.4.99.6
   Chorismate → Isochorismate  (cytosol)

3. (1R,6R)-6-hydroxy-2-succinylcyclohexa-2,4-diene-1-carboxylate hydrolyase (2-succinylbenzoate-forming), EC 4.2.1.113
   SHCHC → H2O + Succinylbenzoate  (cytosol)

4. O-Succinylbenzoate:CoA ligase (AMP-forming), EC 6.2.1.26
   ATP + CoA + Succinylbenzoate → PPi + AMP + H+ + Succinylbenzoyl-CoA  (cytosol)

5. O-Succinylbenzoyl-CoA 1,4-dihydroxy-2-naphthoate-lyase, EC 4.1.3.36
   Succinylbenzoyl-CoA → CoA + 1-4-Dihydroxy-2-naphthoate  (cytosol)

6. all-trans-octaprenyl-diphosphate:4-hydroxybenzoate 3-octaprenyltransferase, EC 2.5.1.-, 2.5.1.39
   4-Hydroxybenzoate + Farnesylfarnesylgeraniol → PPi + H+ + 3-Octaprenyl-4-hydroxybenzoate  (cytosol)

7. 3-octaprenyl-4-hydroxybenzoate carboxy-lyase, EC 4.1.1.-
   H+ + 3-Octaprenyl-4-hydroxybenzoate → CO2 + 2-Octaprenylphenol  (cytosol)

8. trans-cinnamate,NADPH:oxygen oxidoreductase (4-hydroxylating), EC 1.14.13.11
   H2O + NADP + 4-Coumarate → NADPH + O2 + H+ + (E)-Cinnamate  (cytosol)

9. rxn03397_c0, EC 2.1.1.201
   S-Adenosyl-L-methionine + 2-Octaprenyl-6-methoxy-1,4-benzoquinone → S-Adenosyl-homocysteine + H+ + 2-Octaprenyl-3-methyl-6-methoxy-1,4-benzoquinone  (cytosol)

10. 2-Octaprenyl-3-methyl-6-methoxy-1,4-benzoquinone ,NADPH2:oxygen oxidoreductase, EC 1.14.13.-
   NADPH + O2 + H+ + 2-Octaprenyl-3-methyl-6-methoxy-1,4-benzoquinone → H2O + NADP + 2-Octaprenyl-3-methyl-5-hydroxy-6-methoxy-1,4-benzoquinone  (cytosol)

11. 3-demethylubiquinone-9 3-o-methyltransferase, EC 2.1.1.64
   S-Adenosyl-L-methionine + 2-Octaprenyl-3-methyl-5-hydroxy-6-methoxy-1,4-benzoquinone → S-Adenosyl-homocysteine + H+ + Ubiquinone-8  (cytosol)

12. S-adenosyl-L-methionine:3-(all-trans-octaprenyl)benzene-1,2-diol 2-O-methyltransferase, EC 2.1.1.222
   S-Adenosyl-L-methionine + 2-Octaprenyl-6-hydroxyphenol → S-Adenosyl-homocysteine + H+ + 2-Octaprenyl-6-methoxyphenol  (cytosol)